Path2Models BMID000000140505: Linoleic acid metabolism
Organism: Escherichia coli (strain B / REL606)
1 reaction and 1 gene.
The model assigns no subsystems; reactions are grouped by the KEGG pathway of their KEGG reaction, so a group may be only a fragment of its pathway. Arrows are two-way because the pipeline did not curate directions.

1. Phosphatidylcholine 2-acylhydrolase (MNXR48787_i), EC 3.1.1.4
   linoleate + 1-acylglycerophosphocholine <=> a 1,2-diacyl-sn-glycero-3-phosphocholine + H2O  (intracellular)
   Genes: ECB_03700